One subsystem of cleanWorkspace (franciscozorrilla/Chalmers-iGEM2018), a genome-scale metabolic model of an organism or community that the file does not name: 61 reactions and 77 genes.

- ADP + dCTP ⇌ ATP + dCDP in the system. HMR_4670 (EC 2.7.4.6), encoded by NME1-NME2 or NME1 or NME1-NME2 or NME3 or NME4 or NME5 or ENSG00000123009 or NME7 or NME6 or NME1 or NME2 or NME4.
- ADP + dCDP ⇌ ATP + dCMP in the system. HMR_4512 (EC 2.7.4.14), encoded by CMPK1.
- dCMP + H2O → deoxycytidine + phosphate in the system. HMR_4510 (EC 3.1.3.2, 3.1.3.5), encoded by ACPP or NT5C2 or NT5C1A or NT5C3A or NT5C or NT5E or NT5C3B or RBAK or NT5C1B or NT5M or ACP2.
- ATP + deoxycytidine → ADP + dCMP in the system. HMR_4513 (EC 2.7.1.74), encoded by DCK.
- deoxycytidine + H2O → deoxyuridine + ammonium in the system. HMR_4514 (EC 3.5.4.14, 3.5.4.5), encoded by AICDA or CDA or AICDA.
- deoxyuridine + dGTP → dGDP + dUMP in the system. HMR_6623 (EC 2.7.1.21), encoded by TK1 or TK2.
- dGDP + H2O + mitooxidized thioredoxin → GDP + mitothioredoxin in the system. HMR_5416 (EC 1.17.4.1), encoded by RRM2B or TXN or RRM1 or RRM2.
- dUMP + H2O → deoxyuridine + phosphate in the system. HMR_4642 (EC 3.1.3.-), encoded by NT5C or NT5M.
- 5,10-methylene-THF + dUMP ⇌ dihydrofolate + dTMP in the system. HMR_4644 (EC 2.1.1.45), encoded by TYMS.
- dTMP + H2O → phosphate + thymidine in the system. HMR_4056 (EC 3.1.3.-, 3.1.3.35, 3.1.3.5), encoded by ACPP or NT5C2 or NT5C1A or NT5C3A or NT5C or NT5E or NT5C3B or RBAK or NT5C1B or NT5M or NT5C.
- 2-deoxy-D-ribose-1-phosphate + thymine ⇌ phosphate + thymidine in the system. HMR_4485 (EC 2.4.2.1, 2.4.2.4), encoded by TYMP or PNP.
- ADP + dTDP ⇌ ATP + dTMP in the system. HMR_4637 (EC 2.7.4.12, 2.7.4.9), encoded by DTYMK.
- dADP + dTDP ⇌ dATP + dTMP in the system. HMR_6612 (EC 2.7.4.9), encoded by DTYMK.
- dADP + dTTP ⇌ dATP + dTDP in the system. HMR_6614 (EC 2.7.4.6), encoded by NME1-NME2 or NME3 or NME4 or NME5 or ENSG00000123009 or NME7 or NME6 or NME1 or NME2.
- ADP + dTTP ⇌ ATP + dTDP in the system. HMR_4635 (EC 2.7.4.6), encoded by NME1-NME2 or NME1 or NME1-NME2 or NME3 or NME4 or NME5 or ENSG00000123009 or NME7 or NME6 or NME1 or NME2 or NME4.
- dTDP + PEP ⇌ dTTP + pyruvate in the system. HMR_6627 (EC 2.7.1.40), encoded by PKM or PKLR.
- 2-methyl-3-oxopropanoate + alanine ⇌ D-3-amino-isobutanoate + pyruvate in the system. HMR_3793 (EC 2.6.1.40), encoded by AGXT2.
- H+ + NADPH + oxidized thioredoxin → NADP+ + thioredoxin in the system. HMR_3931 (EC 1.8.1.9), encoded by TXNRD2 or TXNRD3 or TXNRD1.
- dUTP + H2O + oxidized thioredoxin ⇌ thioredoxin + UTP in the system. HMR_6621 (EC 1.17.4.1), encoded by RRM2B or TXN or RRM1 or RRM2.
- ADP + UTP ⇌ ATP + UDP in the system. HMR_4006 (EC 2.7.4.6), encoded by NME1-NME2 or NME1 or NME1-NME2 or NME3 or NME4 or NME5 or ENSG00000123009 or NME7 or NME6 or NME1 or NME2 or NME4.
- ATP + ammonium + UTP → ADP + CTP + phosphate in the system. HMR_4032 (EC 6.3.4.2), encoded by CTPS2 or CTPS1.
- ADP + CTP ⇌ ATP + CDP in the system. HMR_4028 (EC 2.7.4.6), encoded by NME1-NME2 or NME1 or NME1-NME2 or NME3 or NME4 or NME5 or ENSG00000123009 or NME7 or NME6 or NME1 or NME2.
- CDP + H2O → CMP + phosphate in the system. HMR_4183 (EC 3.6.1.5), encoded by ENTPD1 or ENTPD3 or ENTPD8.
- CTP + H2O → CDP + phosphate in the system. HMR_4192 (EC 3.6.1.5), encoded by ENTPD1 or ENTPD3 or ENTPD8.
- ATP + glutamine + H2O + UTP → ADP + CTP + glutamate + phosphate in the system. HMR_4194 (EC 6.3.4.2), encoded by CTPS2 or CTPS1.
- H2O + UTP → PPi + UMP in the system. HMR_4211 (EC 3.6.1.19), encoded by ITPA.
- H2O + UMP → phosphate + uridine in the system. HMR_3970 (EC 3.1.3.5), encoded by NT5E or NT5C3A or NT5C3A or NT5E or NT5M.
- ITP + uridine → IDP + UMP in the system. HMR_3969 (EC 2.7.1.48), encoded by UCK1 or UCK2.
- ADP + UDP ⇌ ATP + UMP in the system. HMR_4008 (EC 2.7.4.14, 2.7.4.4), encoded by CMPK1 or CMPK2.
- phosphate + uridine ⇌ ribose-1-phosphate + uracil in the system. HMR_4579 (EC 2.4.2.3), encoded by UPP2 or UPP1.
- PRPP + uracil → PPi + UMP in the system. HMR_4343 (EC 2.4.2.9), encoded by UPRT.
- 5,6-Dihydrouracil + NADP+ ⇌ H+ + NADPH + uracil in the system. HMR_4345 (EC 1.3.1.2), encoded by DPYD.
- H2O + pseudouridine-5-phosphate ⇌ ribose-5-phosphate + uracil in the system. HMR_7744 (EC 4.2.1.70), encoded by RPUSD4.
- ATP + uridine → ADP + UMP in the system. HMR_5299 (EC 2.7.1.48), encoded by UCK1 or UCK2 or UCKL1.
- dUTP + uridine → dUDP + UMP in the system. HMR_5352 (EC 2.7.1.48), encoded by UCK1 or UCK2 or UCKL1.
- ADP + dUTP ⇌ ATP + dUDP in the system. HMR_4673 (EC 2.7.4.6), encoded by NME1-NME2 or NME1 or NME1-NME2 or NME3 or NME4 or NME5 or ENSG00000123009 or NME7 or NME6 or NME1 or NME2.
- ATP + dUDP → ADP + dUTP in the system. HMR_4675 (EC 2.7.4.6), encoded by NME1-NME2 or NME3 or NME4 or NME5 or ENSG00000123009 or NME7 or NME6 or NME1 or NME2.
- dUTP + H2O → dUMP + PPi in the system. HMR_4643 (EC 3.6.1.19, 3.6.1.23), encoded by ITPA or DUT or DUT.
- cytidine + dUTP → CMP + dUDP in the system. HMR_4676 (EC 2.7.1.48), encoded by UCK1 or UCK2 or UCKL1.
- 2 ATP + glutamine + H+ + H2O + HCO3- → 2 ADP + carbamoyl-phosphate + glutamate + phosphate in the system. HMR_4034 (EC 6.3.5.5), encoded by CAD.
- N-carbamoyl-L-aspartate + phosphate ⇌ aspartate + carbamoyl-phosphate in the system. HMR_4050 (EC 2.1.3.2), encoded by CAD.
- orotidine-5-phosphate → CO2 + UMP in the system. HMR_4036 (EC 4.1.1.23), encoded by UMPS.
- H2O + UDP → phosphate + UMP in the system. HMR_4059 (EC 3.6.1.5, 3.6.1.6), encoded by CANT1 or ENTPD4 or ENTPD6 or ENTPD2 or ENTPD1 or ENTPD3 or CANT1 or ENTPD5 or ENTPD8 or ENTPD4 or ENTPD6.
- H2O + UDP-glucose → glucose-1-phosphate + UMP in the system. HMR_4127 (EC 3.6.1.8, 3.6.1.9, 3.6.1.45), encoded by ENPP3 or NUDT14 or ENPP1.
- CMP + H2O → cytidine + phosphate in the system. HMR_4177 (EC 3.1.3.5), encoded by ACPP or NT5C2 or NT5C1A or NT5C3A or NT5C or NT5E or NT5C3B or RBAK or NT5C1B or NT5M or NT5E.
- cytidine + GTP → CMP + GDP in the system. HMR_4182 (EC 2.7.1.-), encoded by FAM20B or FN3KRP or NOL9 or FN3K or FGGY.
- cytidine + H2O → ammonium + uridine in the system. HMR_4580 (EC 3.5.4.5), encoded by AICDA or CDA or APOBEC4 or AICDA.
- PEP + UDP → pyruvate + UTP in the system. HMR_4210 (EC 2.7.1.40), encoded by PKM or PKLR.
- 5,6-Dihydrouracil + H2O → 3-ureidopropionate in the system. HMR_4346 (EC 3.5.2.2), encoded by DPYSL2 or DPYSL3 or DPYS.
- H+ + NADH + thymine → dihydrothymine + NAD+ in the system. HMR_4470 (EC 1.3.1.2), encoded by DPYD.
- dihydrothymine + H2O → 3-ureidoisobutyrate in the system. HMR_4736 (EC 3.5.2.2), encoded by DPYS.
- 3-ureidoisobutyrate + H2O → CO2 + D-3-amino-isobutanoate + ammonium in the system. HMR_4819 (EC 3.5.1.6), encoded by UPB1.
- H+ + NADPH + thymine → dihydrothymine + NADP+ in the system. HMR_4472 (EC 1.3.1.2), encoded by DPYD.
- orotidine-5-phosphate + PPi ⇌ orotate + PRPP in the system. HMR_4577 (EC 2.4.2.10), encoded by UMPS.
- (S)-dihydroorotate + ubiquinone ⇌ orotate + ubiquinol in the system. HMR_4575 (EC 1.3.5.2, 1.3.1.14), encoded by DHODH.
- (S)-dihydroorotate + H2O ⇌ N-carbamoyl-L-aspartate in the system. HMR_4608 (EC 3.5.2.3), encoded by CAD.
- dCTP + H2O → dUTP + ammonium in the system. HMR_4672 (EC 3.5.4.13), no gene assigned.
- dADP + H2O + mitooxidized thioredoxin → ADP + mitothioredoxin in the system. HMR_5415 (EC 1.17.4.1), encoded by RRM2B or TXN or RRM1 or RRM2.
- H+ + mitooxidized thioredoxin + NADPH → mitothioredoxin + NADP+ in the system. HMR_5417 (EC 1.8.1.9), encoded by TXNRD2 or TXNRD3 or TXNRD1.
- 2-deoxy-D-ribose-1-phosphate + H2O → deoxyribose + phosphate in the system. HMR_8072, no gene assigned.
- cytosine + H2O → ammonium + uracil in the system. HMR_8637, no gene assigned.

Genes: NME1-NME2, NME1, NME3, NME4, NME5, ENSG00000123009, NME7, NME6, NME2, AGXT2, TXNRD2, TXNRD3, TXNRD1, UCK1, UCK2, NT5E, NT5C3A, NT5M, CMPK1, CMPK2, CTPS2, CTPS1, CAD, UMPS, ACPP, NT5C2, NT5C1A, NT5C, NT5C3B, RBAK, NT5C1B, CANT1, ENTPD4, ENTPD6, ENTPD2, ENTPD1, ENTPD3, ENTPD5, ENTPD8, ENPP3, NUDT14, ENPP1, FAM20B, FN3KRP, NOL9, FN3K, FGGY, PKM, PKLR, ITPA, UPRT, DPYD, DPYSL2, DPYSL3, DPYS, TYMP, PNP, ACP2, DCK, AICDA, CDA, UPP2, UPP1, APOBEC4, DHODH, DTYMK, DUT, TYMS, UCKL1, UPB1, RRM2B, TXN, RRM1, RRM2, TK1, TK2, RPUSD4

Subsystem: Pyrimidine metabolism